One subsystem of EMBL GEMs Oligella urethralis DSM 7531, a genome-scale metabolic model of Oligella urethralis DSM 7531: 6 reactions and 8 genes.
The model file names no subsystems; reactions are grouped by the subsystem or pathway that their identifiers have in BiGG, VMH, KEGG or MetaCyc, so a group may be only a fragment of its pathway.

1. Isocitrate lyase, EC 4.1.3.1
   Isocitrate → Glyoxylate + Succinate  (cytosol)
   Genes: DYH35_RS04975 [WP_018026163_1]

2. Malate synthase, EC 2.3.3.9
   Acetyl-CoA + Glyoxylate + H2O → CoA + H+ + L-Malate  (cytosol)
   Genes: DYH35_RS04970 [WP_018026164_1]

3. Malic enzyme (NADP), EC 1.1.1.40
   L-Malate + NADP+ → CO2 + NADPH + Pyruvate  (cytosol)
   Genes: DYH35_RS08920 [WP_018026735_1] or DYH35_RS09025 [WP_018026798_1]

4. Inorganic diphosphatase, EC 3.6.1.1
   H2O + Diphosphate → H+ + 2 Phosphate  (cytosol)
   Genes: DYH35_RS08410 [WP_018025669_1] or ppa [WP_018026369_1] or surE [WP_018027248_1]

5. Inorganic triphosphatase, EC 3.6.1.25
   H2O + Inorganic triphosphate → H+ + Phosphate + Diphosphate  (cytosol)
   Genes: DYH35_RS08410 [WP_018025669_1] or surE [WP_018027248_1]

6. Phosphoenolpyruvate carboxylase, EC 4.1.1.31
   CO2 + H2O + Phosphoenolpyruvate → H+ + Oxaloacetate + Phosphate  (cytosol)
   Genes: ppc [WP_018025572_1]

Genes: DYH35_RS04975, DYH35_RS04970, DYH35_RS08920, DYH35_RS09025, DYH35_RS08410, ppa, surE, ppc

Subsystem: Anaplerotic Reactions